SRR9220408.asm1 (Gibbons-Lab/2021_microbiome_course_data): Transport, Outer Membrane
Organism: an organism or community that the file does not name
16 reactions.
The model file names no subsystems; reactions are grouped by the subsystem or pathway that their identifiers have in BiGG, VMH, KEGG or MetaCyc, so a group may be only a fragment of its pathway.

1. 2 5 diketo D gluconate transport via diffusion  extracellular to periplasm (25DKGLCNtex)
   2,5-diketo-D-gluconate [extracellular space] ⇌ 2,5-diketo-D-gluconate [periplasm]

2. Ketogluconate transport via diffusion  extracellular to periplasm (2DHGLCNtex)
   2-Dehydro-D-gluconate [extracellular space] ⇌ 2-Dehydro-D-gluconate [periplasm]

3. 4-Hydroxybenzoate transport (extracellular) (4HBZtex)
   4-Hydroxybenzoate [extracellular space] ⇌ 4-Hydroxybenzoate [periplasm]

4. Benzyl alcohol transport via diffusion (extraorganism to periplasm) (BZALCtex)
   Benzyl alcohol [periplasm] ⇌ Benzyl alcohol [extracellular space]

5. Co transport via diffusion (extracellular to periplasm) (COt_1)
   Carbon monoxide [extracellular space] ⇌ Carbon monoxide [periplasm]
   Genes: none (spontaneous)

6. Creatine transport via diffusion  extracellular to periplasm (CREATtex)
   Creatine cytosol [extracellular space] ⇌ Creatine cytosol [periplasm]

7. Creatinine transport via diffusion  extracellular to periplasm (CRTNtex)
   Creatinine [extracellular space] ⇌ Creatinine [periplasm]

8. Ferric-dicitrate transport via ton system (extracellular) (FE3DCITtonex)
   Fe(III)dicitrate [extracellular space] + H+ [periplasm] → Fe(III)dicitrate [periplasm] + H+ [cytosol]

9. Fe-enterobactin transport via ton system (extracellular) (FEENTERtonex)
   Fe-enterobactin [extracellular space] + H+ [periplasm] → Fe-enterobactin [periplasm] + H+ [cytosol]

10. Bicarbonate transport via diffusion (extracellular to periplasm) (HCO3tex)
   Bicarbonate [extracellular space] ⇌ Bicarbonate [periplasm]

11. Indole 3 acetate transport  exterior (IND3ACtex)
   Indole 3 acetate [periplasm] ⇌ Indole 3 acetate [extracellular space]

12. Maltohexaose transport via diffusion (extracellular to periplasm) irreversible (MALTHXtexi)
   Maltohexaose [extracellular space] → Maltohexaose [periplasm]

13. MaltoseMaltotriose transport via diffusion (extracellular to periplasm) irreversible (MALTtexi)
   Maltose [extracellular space] → Maltose [periplasm]

14. R 3 Hydroxy acid transport diffusion C142  extracellularperiplasm (RHA142tex)
   3 hydroxy 5Z 8Z tetradecedienic acid [periplasm] ⇌ 3 hydroxy 5Z 8Z tetradecedienic acid [extracellular space]

15. Salmochelin S4 Fe III transport via ton system extracellular (SALCHS4FEtonex)
   H+ [periplasm] + Salmochelin-S4-Fe-III [extracellular space] → H+ [cytosol] + Salmochelin-S4-Fe-III [periplasm]

16. Trinitrotoluene transport via diffusion  extracellular to periplasm  irreversible (TNTtex)
   2 4 6 Trinitrotoluene [extracellular space] → 2 4 6 Trinitrotoluene [periplasm]